Pathway: Amino sugar and nucleotide sugar metabolism - Thermofilum adornatum 1910b
KEGG pathway thb00520
Organism: Thermofilum adornatum 1910b (Prokaryotes > Archaea > Thermoproteota > Thermofilum)
Derived from the reference map by orthology, which does not show that the pathway is active here.
Class: Metabolism > Glycan biosynthesis and metabolism

UDP-Glc biosynthesis, Glc => UDP-Glc (module M00549, complete in this genome)
1) alpha-D-Glucose => alpha-D-Glucose 6-phosphate. ATP + alpha-D-Glucose <=> ADP + alpha-D-Glucose 6-phosphate (R01786, EC 2.7.1.2). Catalysed by glucokinase: N186_06060.
2) alpha-D-Glucose 6-phosphate <=> D-Glucose 1-phosphate. D-Glucose 1-phosphate <=> alpha-D-Glucose 6-phosphate (R00959, EC 5.4.2.2). Catalysed by phosphomannomutase / phosphoglucomutase: N186_05665.
3) D-Glucose 1-phosphate <=> UDP-glucose. UTP + D-Glucose 1-phosphate <=> Diphosphate + UDP-glucose (R00289, EC 2.7.7.9). Catalysed by UTP--glucose-1-phosphate uridylyltransferase: N186_00755.

GDP-Man biosynthesis, Fru-6P => GDP-Man (module M01000, complete in this genome)
1) D-Fructose 6-phosphate <=> D-Mannose 6-phosphate. D-Mannose 6-phosphate <=> D-Fructose 6-phosphate (R00772, EC 5.3.1.8). Catalysed by glucose/mannose-6-phosphate isomerase: N186_04625.
2) D-Mannose 6-phosphate <=> D-Mannose 1-phosphate (R01818, EC 5.4.2.8). Catalysed by phosphomannomutase / phosphoglucomutase: N186_05665.
3) D-Mannose 1-phosphate <=> GDP-mannose. GTP + D-Mannose 1-phosphate <=> Diphosphate + GDP-mannose (R00885, EC 2.7.7.13). Catalysed by mannose-1-phosphate guanylyltransferase: N186_05670, N186_01485.

UDP-Gal biosynthesis, Gal => UDP-Gal (module M00554, complete in this genome)
1) alpha-D-Galactose => alpha-D-Galactose 1-phosphate. ATP + alpha-D-Galactose <=> ADP + alpha-D-Galactose 1-phosphate (R01092, EC 2.7.1.6). Catalysed by galactokinase: N186_06780.
2) alpha-D-Galactose 1-phosphate <=> UDP-alpha-D-galactose. UDP-glucose + alpha-D-Galactose 1-phosphate <=> D-Glucose 1-phosphate + UDP-alpha-D-galactose (R00955, EC 2.7.7.12). Catalysed by UDPglucose--hexose-1-phosphate uridylyltransferase: N186_02160, N186_06770.

Further reactions
D-Fructose 6-phosphate => D-Glucosamine 6-phosphate. L-Glutamine + D-Fructose 6-phosphate <=> L-Glutamate + D-Glucosamine 6-phosphate (R00768, EC 2.6.1.16). Catalysed by glutamine---fructose-6-phosphate transaminase (isomerizing): N186_06675, N186_01340.
UDP-glucose <=> UDP-alpha-D-galactose (R00291, EC 5.1.3.2). Catalysed by UDP-glucose 4-epimerase: N186_08950, N186_07040.
N-Acetyl-D-glucosamine 6-phosphate => D-Glucosamine 6-phosphate. N-Acetyl-D-glucosamine 6-phosphate + H2O <=> D-Glucosamine 6-phosphate + Acetate (R02059, EC 3.5.1.25). Catalysed by N-acetylglucosamine-6-phosphate deacetylase: N186_06670.
alpha-D-Glucose 6-phosphate <=> beta-D-Fructose 6-phosphate (R02740, EC 5.3.1.9). Catalysed by glucose/mannose-6-phosphate isomerase: N186_04625.
alpha-D-Glucose 6-phosphate <=> D-Fructose 6-phosphate (R13199, EC 5.3.1.9). Catalysed by glucose/mannose-6-phosphate isomerase: N186_04625.
D-Mannose => D-Mannose 6-phosphate. Protein N(pi)-phospho-L-histidine + D-Mannose <=> Protein histidine + D-Mannose 6-phosphate (R02630, EC 2.7.1.191). Catalysed by mannose PTS system EIIA component: N186_06695; mannose PTS system EIID component: N186_06705.

Other genes on the map
N186_05770: acetyltransferase [K13018; EC 2.3.1.201]
N186_08030: hypothetical protein [K13019; EC 5.1.3.23]
N186_01470: DegT/DnrJ/EryC1/StrS aminotransferase [K13010; EC 2.6.1.102]

Modules complete in this genome
UDP-Glc biosynthesis, Glc => UDP-Glc (M00549)
UDP-Gal biosynthesis, Gal => UDP-Gal (M00554)
GDP-Man biosynthesis, Fru-6P => GDP-Man (M01000)
